Cardiolipin Biosynthesis CL(15:1(9Z)/20:1(11Z)/15:1(9Z)/20:1(11Z)) (PW012393)

Organism: Saccharomyces cerevisiae S288C
Source: YMDB

Proteins
Probable 1-acyl-sn-glycerol-3-phosphate acyltransferase (SLC1, YDL052C, P33333); Glycerol-3-phosphate O-acyltransferase 1 (GPT1, YBL011W, P32784); Glycerol-3-phosphate O-acyltransferase 2 (GPT2, YKR067W, P36148); Lysophospholipid acyltransferase (ALE1, YOR175C, Q08548); CDP-diacylglycerol--glycerol-3-phosphate 3-phosphatidyltransferase (PGS1, YCL004W, P25578); Phosphatidate cytidylyltransferase (CDS1, YBR029C, P38221); Cardiolipin synthase (CRD1, YDL142C, Q07560); Lipase 5 (TGL5, YOR081C, Q12043); Lipase 4 (TGL4, YKR089C, P36165); Phosphatidylglycerophosphatase GEP4, mitochondrial (GEP4, YHR100C, P38812); Taz1p (N1NWI7); Cld1p (N1P9W4); Mitochondrial distribution and morphology protein 35 (MDM35, YKL053C-A, O60200); Mitochondrial distribution and morphology protein 10 (MDM10, YAL010C, P18409); Maintenance of mitochondrial morphology protein 1 (MMM1, YLL006W, P41800); Mitochondrial distribution and morphology protein 34 (MDM34, YGL219C, P53083); Phosphatidate cytidylyltransferase, mitochondrial (TAM41, YGR046W, P53230); Protein UPS1, mitochondrial (UPS1, YLR193C, Q05776); Lysophosphatidic acid:oleoyl-CoA acyltransferase 1 (LOA1, YPR139C, Q06508); Mitochondrial distribution and morphology protein 12 (MDM12, YOL009C, Q92328)

Metabolites
Coenzyme A; Glycerol 3-phosphate; Pyrophosphate; LPA(16:0/0:0); Cytidine triphosphate; Palmityl-CoA; Dihydroxyacetone phosphate; Cytidine monophosphate; NADPH; NADP; hexadec-2-enoyl-CoA; palmitoyl-CoA; hydron; water; phosphate; PA(16:0/16:1(9Z)); CL(15:1(9Z)/20:1(11Z)/15:1(9Z)/20:1(11Z)); 1-MLCL(0:0/16:0/16:0/16:0); 2-MLCL(16:0/16:0/16:0/0:0); CDP-DG(15:1(9Z)/20:1(11Z)); PA(15:1(9Z)/20:1(11Z)); PGP(15:1(9Z)/20:1(11Z)); PG(15:1(9Z)/20:1(11Z)); Glycerone phosphate

Reactions of these enzymes among the pathway's metabolites
1. PA(15:1(9Z)/20:1(11Z)) + Hydrogen Ion + Cytidine triphosphate => Pyrophosphate + CDP-DG(15:1(9Z)/20:1(11Z)); enzyme: Phosphatidate cytidylyltransferase (CDS1), Phosphatidate cytidylyltransferase, mitochondrial (TAM41)
2. CDP-DG(15:1(9Z)/20:1(11Z)) + Glycerol 3-phosphate => PGP(15:1(9Z)/20:1(11Z)) + Hydrogen Ion + Cytidine monophosphate; enzyme: CDP-diacylglycerol--glycerol-3-phosphate 3-phosphatidyltransferase (PGS1)
3. PGP(15:1(9Z)/20:1(11Z)) + Water => Phosphate + PG(15:1(9Z)/20:1(11Z)); enzyme: Phosphatidylglycerophosphatase GEP4, mitochondrial (GEP4)
4. PG(15:1(9Z)/20:1(11Z)) + CDP-DG(15:1(9Z)/20:1(11Z)) => Cytidine monophosphate + Hydrogen Ion + CL(15:1(9Z)/20:1(11Z)/15:1(9Z)/20:1(11Z)); enzyme: Cardiolipin synthase (CRD1)
5. CL(15:1(9Z)/20:1(11Z)/15:1(9Z)/20:1(11Z)) => 1-MLCL(0:0/16:0/16:0/16:0); enzyme: Cld1p (N1P9W4)
6. 2-MLCL(16:0/16:0/16:0/0:0) => CL(15:1(9Z)/20:1(11Z)/15:1(9Z)/20:1(11Z)); enzyme: Taz1p (N1NWI7)